Glycerolipid metabolism in Sphingopyxis fribergensis
Subsystem of KBase model GCF_000803645.1, a genome-scale metabolic model of Sphingopyxis fribergensis. It holds 3 reactions and 14 genes.
The model file names no subsystems; reactions are grouped by the subsystem or pathway that their identifiers have in BiGG, VMH, KEGG or MetaCyc, so a group may be only a fragment of its pathway.

1. ATP:glycerol 3-phosphotransferase (rxn00615_c0), EC 2.7.1.30
   ATP + Glycerol ⇌ ADP + H+ + Glycerol-3-phosphate  (cytosol)
   Genes: SKP52_RS15095 and SKP52_RS04025

2. Glycerol:NAD+ oxidoreductase (rxn00763_c0), EC 1.1.1.-, 1.1.1.1, 1.1.1.21
   NAD + Glycerol ⇌ NADH + H+ + D-Glyceraldehyde  (cytosol)
   Genes: SKP52_RS22290 and SKP52_RS12830 and SKP52_RS04010 and SKP52_RS17465 and SKP52_RS24390 and SKP52_RS19170

3. D-Glyceraldehyde:NAD+ oxidoreductase (rxn01286_c0), EC 1.2.1.3
   H2O + NAD + D-Glyceraldehyde → NADH + 2 H+ + Glycerate  (cytosol)
   Genes: SKP52_RS15750 and SKP52_RS24170 and SKP52_RS10980 and SKP52_RS00965 and SKP52_RS01105 and SKP52_RS01040